# De Novo Triacylglycerol Biosynthesis TG(18:3(9Z,12Z,15Z)/22:2(13Z,16Z)/22:6(4Z,7Z,10Z,13Z,16Z,19Z)) (SMP0075987, PW077003)

Organism: Bos taurus
Category: Metabolic

## Summary
A triglyceride (TG, triacylglycerol, TAG, or triacylglyceride) is an ester derived from glycerol and three fatty acids. Triglycerides are the main constituents of body fat in humans and other animals, as well as vegetable fat. They are also present in the blood to enable the bidirectional transference of adipose fat and blood glucose from the liver, and are a major component of human skin oils (Wikipedia). De novo biosynthesis of triglycerides is also known as the phosphatidic acid pathway, and it is mainly associated with the liver and adipose tissue. All membrane-localized enzymes are coloured dark green in the image. First, dihydroxyacetone phosphate (or glycerone phosphate) from glycolysis is used by the cytosolic enzyme glycerol-3-phosphate dehydrogenase [NAD(+)] to synthesize sn-glycerol 3-phosphate. Second, the mitochondrial outer membrane enzyme glycerol-3-phosphate acyltransferase esterifies an acyl-group to the sn-1 position of sn-glycerol 3-phosphate to form 1-acyl-sn-glycerol 3-phosphate (lysophosphatidic acid or LPA). The next three steps are localized to the endoplasmic reticulum membrane. The enzyme 1-acyl-sn-glycerol-3-phosphate acyltransferase converts LPA into phosphatidic acid (1,2-diacyl-sn-glycerol 3-phosphate) by esterifying an acyl-group to the sn-2 position of the glycerol backbone. Next, magnesium-dependent phosphatidate phosphatase catalyzes the conversion of phosphatidic acid into diacylglycerol. Last, the enzyme diacylglycerol O-acyltransferase synthesizes triacylglycerol from diacylglycerol and a fatty acyl-CoA.

## Reactions and transport
1. NADH + Dihydroxyacetone phosphate + Hydrogen Ion => NAD + Glycerol 3-phosphate; catalyst: Glycerol-3-phosphate dehydrogenase [NAD(+)], cytoplasmic (GPD1)
2. alpha-Linolenoyl-CoA + Glycerol 3-phosphate => Coenzyme A + LPA(18:3(9Z,12Z,15Z)/0:0); catalyst: Dihydroxyacetone phosphate acyltransferase (GNPAT)
3. Transport: LPA(18:3(9Z,12Z,15Z)/0:0) [Mitochondrial Outer Membrane] => LPA(18:3(9Z,12Z,15Z)/0:0) [Endoplasmic Reticulum Membrane]
4. LPA(18:3(9Z,12Z,15Z)/0:0) + Docosadienoyl-CoA => Coenzyme A + PA(18:3(9Z,12Z,15Z)/22:2(13Z,16Z)); catalyst: 1-acyl-sn-glycerol-3-phosphate acyltransferase alpha (AGPAT1)
5. Water + PA(18:3(9Z,12Z,15Z)/22:2(13Z,16Z)) => DG(18:3(9Z,12Z,15Z)/22:2(13Z,16Z)/0:0) + Phosphate; catalyst: Lipin 1 (LPIN1)
6. Docosahexaenoyl-CoA + DG(18:3(9Z,12Z,15Z)/22:2(13Z,16Z)/0:0) => Coenzyme A + TG(18:3(9Z,12Z,15Z)/22:2(13Z,16Z)/22:6(4Z,7Z,10Z,13Z,16Z,19Z)); catalyst: Diacylglycerol O-acyltransferase 1 (DGAT1)

## Linked pathways
Glycolysis via Dihydroxyacetone phosphate

## Proteins
Glycerol-3-phosphate dehydrogenase [NAD(+)], cytoplasmic (GPD1, Q5EA88); Dihydroxyacetone phosphate acyltransferase (GNPAT, A4IF87); Lipin 1 (LPIN1, E1BPE8); Diacylglycerol O-acyltransferase 1 (DGAT1, Q8MK44); 1-acyl-sn-glycerol-3-phosphate acyltransferase alpha (AGPAT1, Q95JH2)

## Metabolites
Coenzyme A; DG(18:3(9Z,12Z,15Z)/22:2(13Z,16Z)/0:0); Dihydroxyacetone phosphate; Docosadienoyl-CoA; Docosahexaenoyl-CoA; Glycerol 3-phosphate; Hydrogen Ion; LPA(18:3(9Z,12Z,15Z)/0:0); NAD; NADH; PA(18:3(9Z,12Z,15Z)/22:2(13Z,16Z)); Phosphate; TG(18:3(9Z,12Z,15Z)/22:2(13Z,16Z)/22:6(4Z,7Z,10Z,13Z,16Z,19Z)); Water; alpha-Linolenoyl-CoA